Model Exported from COBRA Toolbox (emilpaulitz/PCM): MetaCyc:L-leucine biosynthesis
Organism: an organism or community that the file does not name
6 reactions and 14 genes.

1. L-Leucine:2-oxoglutarate aminotransferase (R01090), EC 2.6.1.42
   alpha-Ketoglutarate, 2-Oxoglutarate + L-Leucine <=> Glutamate + 4-Methyl-2-oxopentanoate  (chloroplast)
   Genes: TAV2_LOCUS15930 or lcl_OU466858.1_prot_CAH2043290.1_157 or lcl_OU466861.1_prot_CAH2064607.1_1090

2. acetyl-CoA:3-methyl-2-oxobutanoate C-acetyltransferase (thioester-hydrolysing, carboxymethyl-forming); (R01213), EC 2.3.3.13
   H2O, water + [FA0705] CoA 2:0 [Acetyl coenzyme A] + 3-Methyl-2-oxobutanoate => CoA + H+, proton + alpha-Isopropylmalate  (chloroplast)
   Genes: TAV2_LOCUS3465 or TAV2_LOCUS5676 or TAV2_LOCUS6842 or lcl_OU466857.2_prot_CAH2036987.1_2460 or lcl_OU466858.1_prot_CAH2044117.1_571 or lcl_OU466858.1_prot_CAH2044119.1_572 or lcl_OU466861.1_prot_CAH2067185.1_2578

3. 2-Isopropylmalate hydro-lyase (R03968), EC 4.2.1.33
   2 H+, proton + alpha-Isopropylmalate <=> H2O, water + 2-Isopropylmaleate  (chloroplast)
   Genes: At2g43090 and At4g13430

4. 3-Isopropylmalate hydro-lyase (R04001), EC 4.2.1.33
   2 H+, proton + (2R,3S)-3-Isopropylmalate <=> H2O, water + 2-Isopropylmaleate  (chloroplast)
   Genes: At2g43090 and At4g13430

5. (2R,3S)-3-isopropylmalate:NAD+ oxidoreductase (R04426), EC 1.1.1.85
   NAD+ + H+, proton + (2R,3S)-3-Isopropylmalate => NADH + (2S)-2-Isopropyl-3-oxosuccinate  (chloroplast)
   Genes: TAV2_LOCUS20462 or lcl_OU466862.2_prot_CAH2072784.1_2912

6. 2-Oxo-4-methyl-3-carboxypentanoate decarboxylation (R01652), EC 1.1.1.85
   (2S)-2-Isopropyl-3-oxosuccinate => CO2, carbon dioxide + H+, proton + 4-Methyl-2-oxopentanoate  (chloroplast)
   Genes: TAV2_LOCUS20462 or lcl_OU466862.2_prot_CAH2072784.1_2912

Genes: TAV2_LOCUS15930, lcl_OU466858.1_prot_CAH2043290.1_157, lcl_OU466861.1_prot_CAH2064607.1_1090, TAV2_LOCUS3465, TAV2_LOCUS5676, TAV2_LOCUS6842, lcl_OU466857.2_prot_CAH2036987.1_2460, lcl_OU466858.1_prot_CAH2044117.1_571, lcl_OU466858.1_prot_CAH2044119.1_572, lcl_OU466861.1_prot_CAH2067185.1_2578, TAV2_LOCUS20462, lcl_OU466862.2_prot_CAH2072784.1_2912, At2g43090, At4g13430